# Vancomycin resistance - Serratia sp. FS14
KEGG pathway serf01502
Organism: Serratia sp. FS14 (Prokaryotes > Bacteria > Enterobacteria > Serratia)
Derived from the reference map by orthology, which does not show that the pathway is active here.
Class: Human Diseases > Drug resistance: antimicrobial

Vancomycin (VCM) is a glycopeptide antibiotic agent that inhibits the synthesis of peptidolgycan in the production of bacterial cell walls. It is active in most Gram-positive bacteria and acts by binding to the D-Ala-D-Ala C-terminus of pentapeptide, thus blocking the addition of subunits to the peptidoglycan backbone. The resistance to VCM was first described among enterococci in the late 1980s in Europe. Subsequently, vancomycin-resistant enteococci (VRE) have been observed in many countries. The genes encoding resistance are carried on plasmids that can tranfer themselves from cell to cell and on tranponsons that can jump from plamids to the chromosome. Up to now, at least six resistance operon types are characterized, namely VanA, VanB, VanC, VanD, VanE and VanG. The VanA and VanB operons are detected on plasmids or in the chromosome, whereas the rest are found in the chromosome. In addition, Streptomyces, which is non-pathogenic, non-glycopeptide-producing actinomycete, also shows high-level resistance to VCM. In Streptomyces, novel genes (vanK and vanJ) are characterized with no counterparts found in the resistance clusters of pathogenic bacteria. The expression of vancomycin resistance pathway is induced by the VanS-VanR two component system, and D-Ala-D-Lac or D-Ala-D-Ser dipsipeptides are formed in place of D-Ala-D-Ala dipeptide. Thus, VCM cannot bind to pentadepsipeptide[D-Lac] or pentadepsipeptide[D-Ser]. The D-Ala-D-Lac variation shows high levels of resistance to VCM, especially in VanA type, wheras the D-Ala-D-Ser variation shows low levels of resistance. The modified pepidoglycan can interact with cross-linking enzymes (PBPs), thus cell wall is successfully formed.

## Genes
- ddl (L085_00510): D-alanine--D-alanine ligase [K01921; EC 6.3.2.4]
- L085_21740: D-alanine-D-alanine ligase A [K01921; EC 6.3.2.4]
- alr (L085_06135): alanine racemase [K01775; EC 5.1.1.1]
- L085_15040: PLP-binding alanine racemase [K01775; EC 5.1.1.1]
- murF (L085_00540): UDP-N-acetylmuramoyl-tripeptide--D-alanyl-D-alanine ligase [K01929; EC 6.3.2.10]
- mraY (L085_00535): phospho-N-acetylmuramoyl-pentapeptide-transferase [K01000; EC 2.7.8.13]
- murG (L085_00520): undecaprenyldiphospho-muramoylpentapeptide beta-N-acetylglucosaminyltransferase [K02563; EC 2.4.1.227]
